One subsystem of bg11-EX_photon_e478.046-treatment_0h_30Context_Model (extrevaro/e-merlin), a genome-scale metabolic model of an organism or community that the file does not name: 6 reactions and 7 genes.
The model file names no subsystems; reactions are grouped by the subsystem or pathway that their identifiers have in BiGG, VMH, KEGG or MetaCyc, so a group may be only a fragment of its pathway.

1. Fumarase, EC 4.2.1.2
   H2O + Fumarate <=> L-Malate  (cytosol)
   Genes: SGL_RS13465

2. Malate dehydrogenase, EC 1.1.1.299, 1.1.1.37
   NAD+ + L-Malate <=> H+ + NADH + Oxaloacetate  (cytosol)
   Genes: SGL_RS14885

3. Citrate synthase, EC 2.3.3.1, 2.3.3.16, 2.3.3.3
   H2O + Acetyl-CoA + Oxaloacetate => H+ + CoA + Citrate  (cytosol)
   Genes: SGL_RS13790

4. Aconitate hydratase, EC 4.2.1.3
   Citrate <=> Isocitrate  (cytosol)
   Genes: SGL_RS17360

5. Isocitrate dehydrogenase (NADP), EC 1.1.1.42
   NADP+ + Isocitrate => NADPH + CO2 + 2-Oxoglutarate  (cytosol)
   Genes: SGL_RS03210

6. Succinyl-CoA synthetase (ADP-forming), EC 6.2.1.5
   ATP C10H12N5O13P3 + CoA + Succinate <=> ADP C10H12N5O10P2 + Phosphate + Succinyl-CoA  (cytosol)
   Genes: SGL_RS03770 and SGL_RS11225

Subsystem: Citric Acid Cycle